One subsystem of iVcul (maureencarey/paradigm), a genome-scale metabolic model of an organism or community that the file does not name: 4 reactions.
The model file names no subsystems; reactions are grouped by the subsystem or pathway that their identifiers have in BiGG, VMH, KEGG or MetaCyc, so a group may be only a fragment of its pathway.

reaction | equation | compartment | EC | gene rule | PMID
Fatty acid biosynthesis (n-C16:0) | Acetoacetyl-ACP + 20 H+ + 6 Malonyl-[acyl-carrier protein] + 14 NADPH → 6 Acyl carrier protein + 6 CO2 + 7 H2O + 14 NADP+ + Palmitoyl-ACP (n-C16:0ACP) | cytoplasm | - | - | -
Acetyl-CoA carboxylase | Acetyl-CoA + ATP + Bicarbonate → ADP + H+ + Malonyl CoA + Phosphate | cytoplasm | 6.4.1.2 | - | -
Fatty acid biosynthesis (n-C18:1) | Acetoacetyl-ACP + 22 H+ + 7 Malonyl-[acyl-carrier protein] + 15 NADPH → 7 Acyl carrier protein + 7 CO2 + 8 H2O + 15 NADP+ + Cis-octadec-11-enoyl-[acyl-carrier protein] (n-C18:1) | cytoplasm | - | - | -
Fatty acid biosynthesis (n-C14:0) | Acetoacetyl-ACP + 17 H+ + 5 Malonyl-[acyl-carrier protein] + 12 NADPH → 5 Acyl carrier protein + 5 CO2 + 6 H2O + Myristoyl-ACP (n-C14:0ACP) + 12 NADP+ | cytoplasm | - | - | -

Subsystem: Membrane Lipid Metabolism